Transport, Outer Membrane Porin in an organism or community that the file does not name
Subsystem of SRR9274872.asm1 (Gibbons-Lab/2021_microbiome_course_data), a genome-scale metabolic model of an organism or community that the file does not name. It holds 83 reactions and 5 genes.
The model file names no subsystems; reactions are grouped by the subsystem or pathway that their identifiers have in BiGG, VMH, KEGG or MetaCyc, so a group may be only a fragment of its pathway.

1. 3AMP transport via diffusion (extracellular to periplasm) (3AMPtex)
   3 AMP [extracellular space] <=> 3 AMP [periplasm]

2. 3CMP transport via diffusion (extracellular to periplasm) (3CMPtex)
   3 CMP [extracellular space] <=> 3 CMP [periplasm]

3. 3GMP transport via diffusion (extracellular to periplasm) (3GMPtex)
   Guanosine 3 phosphate [extracellular space] <=> Guanosine 3 phosphate [periplasm]

4. 3UMP transport via diffusion (extracellular to periplasm) (3UMPtex)
   3 UMP [extracellular space] <=> 3 UMP [periplasm]

5. N-Acetyl-D-glucosamine transport via diffusion (extracellular to periplasm) (ACGAtex)
   N-Acetyl-D-glucosamine [extracellular space] <=> N-Acetyl-D-glucosamine [periplasm]

6. Adenine transport via diffusion (extracellular to periplasm) (ADEtex)
   Adenine [extracellular space] <=> Adenine [periplasm]

7. D-alanyl-D-alanine (DalaDala) transport via diffusion (extracellular to periplasm) (ALAALAtex)
   D-Alanyl-D-alanine [extracellular space] <=> D-Alanyl-D-alanine [periplasm]

8. L-alanine transport via diffusion (extracellular to periplasm) (ALAtex)
   L-Alanine [extracellular space] <=> L-Alanine [periplasm]

9. L-arginine transport via diffusion (extracellular to periplasm) (ARGtex)
   L-Arginine [extracellular space] <=> L-Arginine [periplasm]

10. L-asparagine transport via diffusion (extracellular to periplasm) (ASNtex)
   L-Asparagine [extracellular space] <=> L-Asparagine [periplasm]

11. Butyrate transport via diffusion (extracellular to periplasm) (BUTtex)
   Butyrate (n-C4:0) [extracellular space] <=> Butyrate (n-C4:0) [periplasm]

12. Cadmium (Cd+2) transport via diffusion (extracellular to periplasm) (CD2tex)
   Cadmium [extracellular space] <=> Cadmium [periplasm]

13. Choline transport via diffusion (extracellular to periplasm) (CHLtex)
   Choline [extracellular space] <=> Choline [periplasm]

14. Cellobiose transport transport via diffusion extracellular to periplasm (CLBtex)
   Cellobiose [extracellular space] <=> Cellobiose [periplasm]

15. Chloramphenicol transport via diffusion (extracellular to periplasm) (CMtex)
   Chloramphenicol [extracellular space] <=> Chloramphenicol [periplasm]

16. CO2 transport via diffusion (extracellular to periplasm) (CO2tex)
   CO2 [extracellular space] <=> CO2 [periplasm]
   Genes: none (spontaneous)

17. L-carnitine transport via diffusion (extracellular to periplasm) (CRNtex)
   L-Carnitine [extracellular space] <=> L-Carnitine [periplasm]

18. DAMP transport via diffusion (extracellular to periplasm) (DAMPtex)
   DAMP [extracellular space] <=> DAMP [periplasm]

19. Decanoate transport via diffusion (extracellular to periplasm) (DCAtex)
   Decanoate (n-C10:0) [extracellular space] <=> Decanoate (n-C10:0) [periplasm]

20. DCMP transport via diffusion (extracellular to periplasm) (DCMPtex)
   DCMP [extracellular space] <=> DCMP [periplasm]

21. DGMP transport via diffusion (extracellular to periplasm) (DGMPtex)
   DGMP [extracellular space] <=> DGMP [periplasm]

22. DIMP transport via diffusion (extracellular to periplasm) (DIMPtex)
   DIMP C10H12N4O7P [extracellular space] <=> DIMP C10H12N4O7P [periplasm]

23. Doxorubicin transport via diffusion (extracellular to periplasm) (DOXRBCNtex)
   Doxorubicin [extracellular space] <=> Doxorubicin [periplasm]

24. Deoxyribose transport via diffusion extracellular to periplasm (DRIBtex)
   Deoxyribose [extracellular space] <=> Deoxyribose [periplasm]

25. DTMP transport via diffusion (extracellular to periplasm) (DTMPtex)
   DTMP [extracellular space] <=> DTMP [periplasm]

26. DUMP transport via diffusion (extracellular to periplasm) (DUMPtex)
   DUMP [extracellular space] <=> DUMP [periplasm]

27. D-lactate transport via diffusion (extracellular to periplasm) (D_LACtex)
   D-Lactate [extracellular space] <=> D-Lactate [periplasm]

28. Iron (II) transport via diffusion (extracellular to periplasm) (FE2tex)
   Fe2+ [extracellular space] <=> Fe2+ [periplasm]
   Genes: k141_157_44

29. D-fructose transport via diffusion (extracellular to periplasm) (FRUtex)
   D-Fructose [extracellular space] <=> D-Fructose [periplasm]

30. L-fucose transport via diffusion (extracellular to periplasm) (FUCtex)
   L-Fucose [extracellular space] <=> L-Fucose [periplasm]

31. Fusidic acid transport via diffusion (extracellular to periplasm) (FUSAtex)
   Fusidic acid [extracellular space] <=> Fusidic acid [periplasm]

32. Beta D-galactose transport via diffusion (extracellular to periplasm) (GALBDtex)
   Beta D-Galactose [extracellular space] <=> Beta D-Galactose [periplasm]

33. D-galactarte transport via diffusion (extracellular to periplasm) (GALCTtex)
   D-Galactarate [extracellular space] <=> D-Galactarate [periplasm]

34. D-galacturonate transport via diffusion (extracellular to periplasm) (GALURtex)
   D-Galacturonate [extracellular space] <=> D-Galacturonate [periplasm]

35. D-glucuronat transport via diffusion (extracellular to periplasm) (GLCURtex)
   D-Glucuronate [extracellular space] <=> D-Glucuronate [periplasm]

36. L-glutamine transport via diffusion (extracellular to periplasm) (GLNtex)
   L-Glutamine [extracellular space] <=> L-Glutamine [periplasm]

37. L-glutamate transport via diffusion (extracellular to periplasm) (GLUtex)
   L-Glutamate [extracellular space] <=> L-Glutamate [periplasm]

38. Glycine betaine transport via diffusion (extracellular to periplasm) (GLYBtex)
   Glycine betaine [extracellular space] <=> Glycine betaine [periplasm]

39. Glycerol-2-phosphate transport via diffusion (extracellular to periplasm) (GLYC2Ptex)
   Glycerol 2-phosphate [extracellular space] <=> Glycerol 2-phosphate [periplasm]

40. Glycerol-3-phosphate transport via diffusion (extracellular to periplasm) (GLYC3Ptex)
   Glycerol 3-phosphate [extracellular space] <=> Glycerol 3-phosphate [periplasm]

41. Glycolate transport via diffusion (extracellular to periplasm) (GLYCLTtex)
   Glycolate [extracellular space] <=> Glycolate [periplasm]

42. H2O transport via diffusion (extracellular to periplasm) (H2Otex)
   H2O [extracellular space] <=> H2O [periplasm]
   Genes: none (spontaneous)

43. H2s transport via diffusion (extracellular to periplasm) (H2Stex)
   Hydrogen sulfide [extracellular space] <=> Hydrogen sulfide [periplasm]

44. Hydrogen transport via diffusion (extracellular to periplasm) (H2tex)
   Hydrogen [extracellular space] <=> Hydrogen [periplasm]
   Genes: k141_163_11 and k141_163_9

45. L-histidine transport via diffusion (extracellular to periplasm) (HIStex)
   L-Histidine [extracellular space] <=> L-Histidine [periplasm]

46. Hexanoate transport via diffusion (extracellular to periplasm) (HXAtex)
   Hexanoate (n-C6:0) [extracellular space] <=> Hexanoate (n-C6:0) [periplasm]

47. L-isoleucine transport via diffusion (extracellular to periplasm) (ILEtex)
   L-Isoleucine [extracellular space] <=> L-Isoleucine [periplasm]

48. Indole transport via diffusion (extracellular to periplasm) (INDOLEtex)
   Indole [extracellular space] <=> Indole [periplasm]

49. L-alanyl-D-glutamate transport via diffusion (extracellular to periplasm) (LALADGLUtex)
   L-alanine-D-glutamate [extracellular space] <=> L-alanine-D-glutamate [periplasm]

50. L-alanyl-L-glutamate transport via diffusion (extracellular to periplasm) (LALALGLUtex)
   L-alanine-L-glutamate [extracellular space] <=> L-alanine-L-glutamate [periplasm]

51. L-leucine transport via diffusion (extracellular to periplasm) (LEUtex)
   L-Leucine [extracellular space] <=> L-Leucine [periplasm]

52. L-Lyxose transport via diffusion (extracellular to periplasm) (LYXtex)
   L-Lyxose [extracellular space] <=> L-Lyxose [periplasm]

53. L-lactate transport via diffusion (extracellular to periplasm) (L_LACtex)
   L-Lactate [extracellular space] <=> L-Lactate [periplasm]

54. D-mannose transport via diffusion (extracellular to periplasm) (MANtex)
   D-Mannose [extracellular space] <=> D-Mannose [periplasm]

55. Methanol transport via diffusion (extracellular to periplasm) (MEOHtex)
   Methanol [extracellular space] <=> Methanol [periplasm]
   Genes: none (spontaneous)

56. L-methionine transport via diffusion (extracellular to periplasm) (METtex)
   L-Methionine [extracellular space] <=> L-Methionine [periplasm]

57. Magnesium (Mg+2) transport via diffusion (extracellular to periplasm) (MG2tex)
   Magnesium [extracellular space] <=> Magnesium [periplasm]
   Genes: k141_139_8

58. Ammonia transport via diffusion (extracellular to periplasm) (NH4tex)
   Ammonium [extracellular space] <=> Ammonium [periplasm]
   Genes: none (spontaneous)

59. Nitrite transport via diffusion (extracellular to periplasm) (NO2tex)
   Nitrite [extracellular space] <=> Nitrite [periplasm]

60. Nitrate transport via diffusion (extracellular to periplasm) (NO3tex)
   Nitrate [extracellular space] <=> Nitrate [periplasm]

61. Oxygen transport via diffusion (extracellular to periplasm) (O2tex)
   O2 [extracellular space] <=> O2 [periplasm]
   Genes: none (spontaneous)

62. Octanoate transport via diffusion (extracellular to periplasm) (OCTAtex)
   Octanoate (n-C8:0) [extracellular space] <=> Octanoate (n-C8:0) [periplasm]

63. Phenethylacetaldehyde transport via diffusion (extracellular to periplasm) (PACALDtex)
   Phenylacetaldehyde [extracellular space] <=> Phenylacetaldehyde [periplasm]

64. Phenethylamine transport via diffusion (extracellular to periplasm) (PEAMNtex)
   Phenethylamine [extracellular space] <=> Phenethylamine [periplasm]

65. L-Prolinylglycine transport via diffusion (extracellular to periplasm) (PROGLYtex)
   L-Prolinylglycine [extracellular space] <=> L-Prolinylglycine [periplasm]

66. L-proline transport via diffusion (extracellular to periplasm) (PROtex)
   L-Proline [extracellular space] <=> L-Proline [periplasm]

67. Phospho-L-serine transport via diffusion (extracellular to periplasm) (PSERtex)
   O-Phospho-L-serine [extracellular space] <=> O-Phospho-L-serine [periplasm]

68. Ribose 5-phosphate transport via diffusion (extracellular to periplasm) (R5Ptex)
   Alpha-D-Ribose 5-phosphate [extracellular space] <=> Alpha-D-Ribose 5-phosphate [periplasm]

69. L-rhamnose transport via diffusion (extracellular to periplasm) (RMNtex)
   L-Rhamnose [extracellular space] <=> L-Rhamnose [periplasm]

70. Selenate transport via diffusion (extracellular to periplasm) (SELtex)
   Selenate [extracellular space] <=> Selenate [periplasm]

71. Selenite transport via diffusion (extracellular to periplasm) (SLNTtex)
   Selenite [extracellular space] <=> Selenite [periplasm]

72. Sulfite transport via diffusion (extracellular to periplasm) (SO3tex)
   Sulfite [extracellular space] <=> Sulfite [periplasm]

73. Sulfate transport via diffusion (extracellular to periplasm) (SO4tex)
   Sulfate [extracellular space] <=> Sulfate [periplasm]
   Genes: k141_27_42

74. Sucrose transport transport via diffusion (extracellular to periplasm) (SUCRtex)
   Sucrose [extracellular space] <=> Sucrose [periplasm]

75. Phospho-L-threonine transport via diffusion (extracellular to periplasm) (THRPtex)
   L-Threonine O-3-phosphate [extracellular space] <=> L-Threonine O-3-phosphate [periplasm]

76. Trehalose transport via diffusion (extracellular to periplasm) (TREtex)
   Trehalose [extracellular space] <=> Trehalose [periplasm]

77. Thiosulfate transport via diffusion (extracellular to periplasm) (TSULtex)
   Thiosulfate [extracellular space] <=> Thiosulfate [periplasm]

78. Tetracycline transport via diffusion (extracellular to periplasm) (TTRCYCtex)
   Tetracycline [extracellular space] <=> Tetracycline [periplasm]

79. UDPglucose transport via diffusion (extracellular to periplasm) (UDPGtex)
   UDPglucose [extracellular space] <=> UDPglucose [periplasm]

80. L-valine transport via diffusion (extracellular to periplasm) (VALtex)
   L-Valine [extracellular space] <=> L-Valine [periplasm]

81. Xanthine transport via diffusion (extracellular to periplasm) (XANtex)
   Xanthine [extracellular space] <=> Xanthine [periplasm]

82. XMP transport via diffusion (extracellular to periplasm) (XMPtex)
   Xanthosine 5'-phosphate [extracellular space] <=> Xanthosine 5'-phosphate [periplasm]

83. D-xylose transport via diffusion (extracellular to periplasm) (XYLtex)
   D-Xylose [extracellular space] <=> D-Xylose [periplasm]